One subsystem of AGORA2 Acinetobacter johnsonii SH046, a genome-scale metabolic model of Acinetobacter johnsonii SH046, version 2.01: 303 reactions (part 2 of 2).

- ATP [cytosol] + H2O [cytosol] + hexanesulfonate [periplasm] -> ADP [cytosol] + H+ [cytosol] + hexanesulfonate [cytosol] + phosphate [cytosol]. hexanesulfonate transport via ABC system, periplasmatic, no gene assigned.
- ATP [cytosol] + H2O [cytosol] + Hg2+ [cytosol] -> ADP [cytosol] + H+ [cytosol] + Hg2+ [periplasm] + phosphate [cytosol]. Mercury (Hg+2) ABC transporter, periplasmatic, no gene assigned.
- Hg2+ [extracellular space] <-> Hg2+ [periplasm]. Hg2+ diffusion extracellular to periplasm, no gene assigned.
- L-histidine [extracellular space] <-> L-histidine [periplasm]. L-histidine diffusion extracellular to periplasm, no gene assigned.
- ATP [cytosol] + H2O [cytosol] + L-histidine [periplasm] -> ADP [cytosol] + H+ [cytosol] + L-histidine [cytosol] + phosphate [cytosol]. L-histidine transport via ABC system, periplasmatic (EC 3.6.3.21), no gene assigned.
- Hypoxanthine [extracellular space] <-> Hypoxanthine [periplasm]. Hypoxanthine diffusion extracellular to periplasm, no gene assigned.
- Hypoxanthine [periplasm] -> Hypoxanthine [cytosol]. Hypoxanthine transport irreversible, periplasmatic, no gene assigned.
- H+ [extracellular space] <-> H+ [periplasm]. proton diffusion extracellular to periplasm, no gene assigned.
- L-isoleucine [extracellular space] <-> L-isoleucine [periplasm]. L-isoleucine diffusion extracellular to periplasm, no gene assigned.
- H+ [periplasm] + L-isoleucine [periplasm] <-> H+ [cytosol] + L-isoleucine [cytosol]. L-isoleucine reversible transport via proton symport, periplasmatic, no gene assigned.
- L-isoleucine [periplasm] + Sodium [periplasm] -> L-isoleucine [cytosol] + Sodium [cytosol]. Transport of L-Isoleucine  via Sodium Symport, periplasmatic, no gene assigned.
- Isethionic acid [extracellular space] <-> Isethionic acid [periplasm]. Isethionic acid diffusion extracellular to periplasm, no gene assigned.
- ATP [cytosol] + H2O [cytosol] + Isethionic acid [periplasm] -> ADP [cytosol] + H+ [cytosol] + Isethionic acid [cytosol] + phosphate [cytosol]. isethionate transport via ABC system, periplasmatic, no gene assigned.
- D-lactate [extracellular space] <-> D-lactate [periplasm]. D-lactate diffusion extracellular to periplasm, no gene assigned.
- H+ [periplasm] + D-lactate [periplasm] <-> H+ [cytosol] + D-lactate [cytosol]. D-Lactate Transport via Proton Symport, periplasmatic, no gene assigned.
- L-lactate [extracellular space] <-> L-lactate [periplasm]. L-lactate diffusion extracellular to periplasm, no gene assigned.
- H+ [periplasm] + L-lactate [periplasm] <-> H+ [cytosol] + L-lactate [cytosol]. L-Lactate Reversible Transport via Proton Symport, periplasmatic, no gene assigned.
- L-cysteate(1-) [extracellular space] <-> L-cysteate(1-) [periplasm]. L-cysteate(1-) diffusion extracellular to periplasm, no gene assigned.
- L-cysteate(1-) [periplasm] + ATP [cytosol] + H2O [cytosol] -> L-cysteate(1-) [cytosol] + ADP [cytosol] + H+ [cytosol] + phosphate [cytosol]. L-cysteate transport via ABC system, periplasmatic, no gene assigned.
- L-leucine [extracellular space] <-> L-leucine [periplasm]. L-leucine diffusion extracellular to periplasm, no gene assigned.
- H+ [periplasm] + L-leucine [periplasm] <-> H+ [cytosol] + L-leucine [cytosol]. L-leucine reversible transport via proton symport, periplasmatic, no gene assigned.
- L-leucine [periplasm] + Sodium [periplasm] -> L-leucine [cytosol] + Sodium [cytosol]. Transport of L-Leucine via Sodium Symport, periplasmatic, no gene assigned.
- L-lysine [extracellular space] <-> L-lysine [periplasm]. L-lysine diffusion extracellular to periplasm, no gene assigned.
- H+ [periplasm] + L-lysine [cytosol] -> H+ [cytosol] + L-lysine [periplasm]. L-lysine transport out via proton antiport (cytoplasm to extracellular), periplasmatic, no gene assigned.
- Maltose [extracellular space] <-> Maltose [periplasm]. Maltose diffusion extracellular to periplasm, no gene assigned.
- Maltose [periplasm] + Phosphoenolpyruvate [cytosol] -> Maltose 6-phosphate [cytosol] + Pyruvate [cytosol]. maltose transport via PEP:Pyr PTS, periplasmatic, no gene assigned.
- L-malate [extracellular space] <-> L-malate [periplasm]. (S)-malate(2-) diffusion extracellular to periplasm, no gene assigned.
- H+ [periplasm] + L-malate [periplasm] <-> H+ [cytosol] + L-malate [cytosol]. L-malate reversible transport via proton symport, periplasmatic, no gene assigned.
- D-Mannose [extracellular space] <-> D-Mannose [periplasm]. D-Mannose diffusion extracellular to periplasm, no gene assigned.
- D-Mannose [periplasm] + Phosphoenolpyruvate [cytosol] -> D-Mannose 6-phosphate [cytosol] + Pyruvate [cytosol]. D-mannose transport via PEP:Pyr PTS, periplasmatic, no gene assigned.
- methanol [extracellular space] <-> methanol [periplasm]. methanol diffusion extracellular to periplasm, no gene assigned.
- methanol [periplasm] <-> methanol [cytosol]. Methanol Diffusion, periplasmatic, no gene assigned.
- L-methionyl-L-alanine [extracellular space] <-> L-methionyl-L-alanine [periplasm]. L-methionyl-L-alanine diffusion extracellular to periplasm, no gene assigned.
- ATP [cytosol] + H2O [cytosol] + L-methionyl-L-alanine [periplasm] -> ADP [cytosol] + H+ [cytosol] + L-methionyl-L-alanine [cytosol] + phosphate [cytosol]. L-methionyl-L-alanine transport via ABC system, periplasmatic, no gene assigned.
- L-methionine-R-sulfoxide [extracellular space] <-> L-methionine-R-sulfoxide [periplasm]. L-methionine-R-sulfoxide diffusion extracellular to periplasm, no gene assigned.
- ATP [cytosol] + H2O [cytosol] + L-methionine-R-sulfoxide [periplasm] -> ADP [cytosol] + H+ [cytosol] + L-methionine-R-sulfoxide [cytosol] + phosphate [cytosol]. L-methionine R-oxide transport via ABC system, periplasmatic, no gene assigned.
- L-Methionine Sulfoxide [extracellular space] <-> L-Methionine Sulfoxide [periplasm]. L-Methionine Sulfoxide diffusion extracellular to periplasm, no gene assigned.
- ATP [cytosol] + H2O [cytosol] + L-Methionine Sulfoxide [periplasm] -> ADP [cytosol] + H+ [cytosol] + L-Methionine Sulfoxide [cytosol] + phosphate [cytosol]. L-methionine S-oxide transport via ABC system, periplasmatic, no gene assigned.
- D-Methionine [extracellular space] <-> D-Methionine [periplasm]. D-Methionine diffusion extracellular to periplasm, no gene assigned.
- ATP [cytosol] + H2O [cytosol] + D-Methionine [periplasm] -> ADP [cytosol] + H+ [cytosol] + D-Methionine [cytosol] + phosphate [cytosol]. D-methionine transport via ABC system, periplasmatic, no gene assigned.
- L-methionine [extracellular space] <-> L-methionine [periplasm]. L-methionine diffusion extracellular to periplasm, no gene assigned.
- ATP [cytosol] + H2O [cytosol] + L-methionine [periplasm] -> ADP [cytosol] + H+ [cytosol] + L-methionine [cytosol] + phosphate [cytosol]. L-methionine transport via ABC system, periplasmatic, no gene assigned.
- H+ [periplasm] + L-methionine [periplasm] <-> H+ [cytosol] + L-methionine [cytosol]. L-methionine reversible transport via proton symport, periplasmatic, no gene assigned.
- magnesium [extracellular space] <-> magnesium [periplasm]. magnesium diffusion extracellular to periplasm, no gene assigned.
- ATP [cytosol] + H2O [cytosol] + magnesium [periplasm] -> ADP [cytosol] + H+ [cytosol] + magnesium [cytosol] + phosphate [cytosol]. magnesium transport via ABC system, periplasmatic, no gene assigned.
- magnesium [cytosol] <-> magnesium [periplasm]. magnesium transport in/out via permease (no H+), periplasmatic, no gene assigned.
- Menaquinone 8 [cytosol] <-> Menaquinone 8 [periplasm]. Menaquinone Secretion/ Uptake (Menaquinone 8), periplasmatic, no gene assigned.
- Menaquinone 8 [extracellular space] <-> Menaquinone 8 [periplasm]. Menaquinone 8 diffusion extracellular to periplasm, no gene assigned.
- Mn2+ [extracellular space] <-> Mn2+ [periplasm]. Mn2+ diffusion extracellular to periplasm, no gene assigned.
- H+ [periplasm] + Mn2+ [periplasm] -> H+ [cytosol] + Mn2+ [cytosol]. manganese transport in via proton symport, periplasmatic, no gene assigned.
- D-Mannitol [extracellular space] <-> D-Mannitol [periplasm]. D-Mannitol diffusion extracellular to periplasm, no gene assigned.
- D-Mannitol [periplasm] + Phosphoenolpyruvate [cytosol] -> D-Mannitol 1-phosphate [cytosol] + Pyruvate [cytosol]. mannitol transport via PEP:Pyr PTS, periplasmatic, no gene assigned.
- 3-(n-Morpholino)Propanesulfonic Acid [extracellular space] <-> 3-(n-Morpholino)Propanesulfonic Acid [periplasm]. 3-(n-Morpholino)Propanesulfonic Acid diffusion extracellular to periplasm, no gene assigned.
- ATP [cytosol] + H2O [cytosol] + 3-(n-Morpholino)Propanesulfonic Acid [periplasm] -> ADP [cytosol] + H+ [cytosol] + 3-(n-Morpholino)Propanesulfonic Acid [cytosol] + phosphate [cytosol]. MOPS transport via ABC system, periplasmatic, no gene assigned.
- methanesulfonate [extracellular space] <-> methanesulfonate [periplasm]. methanesulfonate diffusion extracellular to periplasm, no gene assigned.
- ATP [cytosol] + H2O [cytosol] + methanesulfonate [periplasm] -> ADP [cytosol] + H+ [cytosol] + methanesulfonate [cytosol] + phosphate [cytosol]. methanesulfonate transport via ABC system (periplasm), periplasmatic, no gene assigned.
- Sodium [extracellular space] <-> Sodium [periplasm]. Sodium diffusion extracellular to periplasm, no gene assigned.
- H+ [cytosol] + Nicotinate [cytosol] <-> H+ [periplasm] + Nicotinate [periplasm]. Nicotinic acid transport by proton symport reversible, periplasmatic, no gene assigned.
- Nicotinate [extracellular space] <-> Nicotinate [periplasm]. Nicotinate diffusion extracellular to periplasm, no gene assigned.
- Nitrosochloramphenicol [extracellular space] <-> Nitrosochloramphenicol [periplasm]. Nitrosochloramphenicol diffusion extracellular to periplasm, no gene assigned.
- Nitrosochloramphenicol [periplasm] <-> Nitrosochloramphenicol [cytosol]. Nitrosochloramphenicol transport, reversible, hypothetical reaction, periplasmatic, no gene assigned.
- Ammonium [periplasm] <-> Ammonium [cytosol]. Transport of Ammonium ion, periplasmatic, no gene assigned.
- Ammonium [extracellular space] <-> Ammonium [periplasm]. Ammonium diffusion extracellular to periplasm, no gene assigned.
- Nitrite [extracellular space] <-> Nitrite [periplasm]. Nitrite diffusion extracellular to periplasm, no gene assigned.
- Nitrate [extracellular space] <-> Nitrate [periplasm]. Nitrate diffusion extracellular to periplasm, no gene assigned.
- ATP [cytosol] + H2O [cytosol] + Nitrate [periplasm] -> ADP [cytosol] + H+ [cytosol] + Nitrate [cytosol] + phosphate [cytosol]. nitrate transport via ABC system, periplasmatic (EC 3.6.3.26), no gene assigned.
- H+ [periplasm] + Nitrate [periplasm] -> H+ [cytosol] + Nitrate [cytosol]. nitrate transport in via proton symport, periplasmatic, no gene assigned.
- Nitrite [cytosol] + Nitrate [periplasm] -> Nitrite [periplasm] + Nitrate [cytosol]. nitrate transport in via nitrite antiport, periplasmatic, no gene assigned.
- Nitrazepam, Benzalin, Neozepam [extracellular space] <-> Nitrazepam, Benzalin, Neozepam [periplasm]. Nitrazepam, Benzalin, Neozepam diffusion extracellular to periplasm, no gene assigned.
- Nitrazepam, Benzalin, Neozepam [periplasm] <-> Nitrazepam, Benzalin, Neozepam [cytosol]. Nitrazepam transport, reversible, hypothetical reaction, periplasmatic, no gene assigned.
- O2 [extracellular space] <-> O2 [periplasm]. O2 diffusion extracellular to periplasm, no gene assigned.
- O2 [periplasm] <-> O2 [cytosol]. O2 Transport (Diffusion), periplasmatic, no gene assigned.
- octadecanoate (n-C18:0) [extracellular space] <-> octadecanoate (n-C18:0) [periplasm]. octadecanoate (n-C18:0) diffusion extracellular to periplasm, no gene assigned.
- octadecanoate (n-C18:0) [periplasm] <-> octadecanoate (n-C18:0) [cytosol]. Fatty Acid Transport via Diffusion, periplasmatic, no gene assigned.
- Ornithine [extracellular space] <-> Ornithine [periplasm]. Ornithine diffusion extracellular to periplasm, no gene assigned.
- H+ [periplasm] + Ornithine [periplasm] <-> H+ [cytosol] + Ornithine [cytosol]. orntithine reversible transport in via proton symport, periplasmatic, no gene assigned.
- oxalate(2-) [cytosol] -> oxalate(2-) [periplasm]. Oxalate secretion by diffusion, periplasmatic, no gene assigned.
- oxalate(2-) [extracellular space] <-> oxalate(2-) [periplasm]. oxalate(2-) diffusion extracellular to periplasm, no gene assigned.
- Lead [extracellular space] <-> Lead [periplasm]. Lead diffusion extracellular to periplasm, no gene assigned.
- ATP [cytosol] + H2O [cytosol] + Lead [cytosol] -> ADP [cytosol] + H+ [cytosol] + Lead [periplasm] + phosphate [cytosol]. Lead (Pb+2) ABC transporter, periplasmatic, no gene assigned.
- Protoheme [extracellular space] <-> Protoheme [periplasm]. Protoheme diffusion extracellular to periplasm, no gene assigned.
- ATP [cytosol] + H2O [cytosol] + Protoheme [periplasm] -> ADP [cytosol] + H+ [cytosol] + Protoheme [cytosol] + phosphate [cytosol]. Heme transport via ABC system, periplasmatic, no gene assigned.
- L-phenylalanine [extracellular space] <-> L-phenylalanine [periplasm]. L-phenylalanine diffusion extracellular to periplasm, no gene assigned.
- H+ [periplasm] + L-phenylalanine [periplasm] <-> H+ [cytosol] + L-phenylalanine [cytosol]. L-phenylalanine reversible transport via proton symport, periplasmatic, no gene assigned.
- Pimelate [extracellular space] <-> Pimelate [periplasm]. Pimelate diffusion extracellular to periplasm, no gene assigned.
- Pimelate [periplasm] <-> Pimelate [cytosol]. pimelate transport via diffusion, reversible, periplasmatic, no gene assigned.
- ATP [cytosol] + H2O [cytosol] + phosphate [periplasm] -> ADP [cytosol] + H+ [cytosol] + 2 phosphate [cytosol]. phosphate transport via ABC system, periplasmatic, no gene assigned.
- H+ [periplasm] + phosphate [periplasm] <-> H+ [cytosol] + phosphate [cytosol]. Transport of Orthophosphate, periplasmatic, no gene assigned.
- phosphate [extracellular space] <-> phosphate [periplasm]. hydrogenphosphate diffusion extracellular to periplasm, no gene assigned.
- (R)-Pantothenate [extracellular space] <-> (R)-Pantothenate [periplasm]. (R)-Pantothenate diffusion extracellular to periplasm, no gene assigned.
- Sodium [periplasm] + (R)-Pantothenate [periplasm] -> Sodium [cytosol] + (R)-Pantothenate [cytosol]. Pantothenate sodium symporter, periplasmatic, no gene assigned.
- Propionate [extracellular space] <-> Propionate [periplasm]. propionate diffusion extracellular to periplasm, no gene assigned.
- H+ [periplasm] + Propionate [periplasm] -> H+ [cytosol] + Propionate [cytosol]. propionate transport in via proton symport irreversible, periplasmatic, no gene assigned.
- H+ [cytosol] + Propionate [cytosol] <-> H+ [periplasm] + Propionate [periplasm]. Propionate transport via proton symport reversible, periplasmatic, no gene assigned.
- H+ [cytosol] + Diphosphate [cytosol] -> H+ [periplasm] + Diphosphate [periplasm]. Diphosphate export via proton symport, periplasmatic, no gene assigned.
- Diphosphate [extracellular space] <-> Diphosphate [periplasm]. Diphosphate diffusion extracellular to periplasm, no gene assigned.
- L-proline [extracellular space] <-> L-proline [periplasm]. L-proline diffusion extracellular to periplasm, no gene assigned.
- L-proline [periplasm] <-> L-proline [cytosol]. Transport of Proline via Pat4, periplasmatic, no gene assigned.
- H+ [periplasm] + L-proline [periplasm] -> H+ [cytosol] + L-proline [cytosol]. L proline transport in via proton symport, periplasmatic, no gene assigned.
- Sodium [periplasm] + L-proline [periplasm] -> Sodium [cytosol] + L-proline [cytosol]. Na+/Proline-L Symporter, periplasmatic, no gene assigned.
- Putrescine [extracellular space] <-> Putrescine [periplasm]. Putrescine diffusion extracellular to periplasm, no gene assigned.
- H+ [periplasm] + Putrescine [periplasm] <-> H+ [cytosol] + Putrescine [cytosol]. putrescine transport in via proton symport, periplasmatic, no gene assigned.
- Pyridoxamine [extracellular space] <-> Pyridoxamine [periplasm]. Pyridoxamine diffusion extracellular to periplasm, no gene assigned.
- ATP [cytosol] + H2O [cytosol] + Pyridoxamine [periplasm] -> ADP [cytosol] + H+ [cytosol] + phosphate [cytosol] + Pyridoxamine [cytosol]. Pyridoxamine transport via ECF transporter, periplasmatic, no gene assigned.
- Pyridoxine [extracellular space] <-> Pyridoxine [periplasm]. Pyridoxine diffusion extracellular to periplasm, no gene assigned.
- ATP [cytosol] + H2O [cytosol] + Pyridoxine [periplasm] -> ADP [cytosol] + H+ [cytosol] + phosphate [cytosol] + Pyridoxine [cytosol]. Pyridoxine transport via ECF transporter, periplasmatic, no gene assigned.
- Pyridoxal [extracellular space] <-> Pyridoxal [periplasm]. Pyridoxal diffusion extracellular to periplasm, no gene assigned.
- ATP [cytosol] + H2O [cytosol] + Pyridoxal [periplasm] -> ADP [cytosol] + H+ [cytosol] + phosphate [cytosol] + Pyridoxal [cytosol]. Pyridoxal transport via ECF transporter, periplasmatic, no gene assigned.
- ATP [cytosol] + H2O [cytosol] + Ubiquinone-8 [periplasm] -> ADP [cytosol] + H+ [cytosol] + phosphate [cytosol] + Ubiquinone-8 [cytosol]. Ubiquinone-8 uptake via ABC transporter, periplasmatic, no gene assigned.
- Ubiquinone-8 [extracellular space] <-> Ubiquinone-8 [periplasm]. Ubiquinone-8 diffusion extracellular to periplasm, no gene assigned.
- Salicin [extracellular space] <-> Salicin [periplasm]. Salicin diffusion extracellular to periplasm, no gene assigned.
- Phosphoenolpyruvate [cytosol] + Salicin [periplasm] -> Pyruvate [cytosol] + Salicin 6-phosphate [cytosol]. salicin transport via PEP:Pyr PTS, periplasmatic, no gene assigned.
- D-glucitol [extracellular space] <-> D-glucitol [periplasm]. D-glucitol diffusion extracellular to periplasm, no gene assigned.
- Phosphoenolpyruvate [cytosol] + D-glucitol [periplasm] -> Pyruvate [cytosol] + D-Sorbitol 6-phosphate [cytosol]. D sorbitol transport via PEPPyr PTS, periplasmatic, no gene assigned.
- D-serine [extracellular space] <-> D-serine [periplasm]. D-serine diffusion extracellular to periplasm, no gene assigned.
- H+ [periplasm] + D-serine [periplasm] <-> H+ [cytosol] + D-serine [cytosol]. d_Serine transport via proton symport, periplasmatic, no gene assigned.
- L-serine [extracellular space] <-> L-serine [periplasm]. L-serine diffusion extracellular to periplasm, no gene assigned.
- H+ [periplasm] + L-serine [periplasm] <-> H+ [cytosol] + L-serine [cytosol]. L-serine reversible transport via proton symport, periplasmatic, no gene assigned.
- Siroheme [extracellular space] <-> Siroheme [periplasm]. Siroheme diffusion extracellular to periplasm, no gene assigned.
- ATP [cytosol] + H2O [cytosol] + Siroheme [periplasm] -> ADP [cytosol] + H+ [cytosol] + phosphate [cytosol] + Siroheme [cytosol]. Siroheme transport via ABC system, periplasmatic, no gene assigned.
- sulfate [extracellular space] <-> sulfate [periplasm]. sulfate diffusion extracellular to periplasm, no gene assigned.
- H+ [periplasm] + sulfate [periplasm] <-> H+ [cytosol] + sulfate [cytosol]. sulfate transport in via proton symport, periplasmatic, no gene assigned.
- ATP [cytosol] + H2O [cytosol] + sulfate [periplasm] -> ADP [cytosol] + H+ [cytosol] + phosphate [cytosol] + sulfate [cytosol]. sulfate transport via ABC system, periplasmatic (EC 3.6.3.25), no gene assigned.
- Spermidine [extracellular space] <-> Spermidine [periplasm]. Spermidine diffusion extracellular to periplasm, no gene assigned.
- ATP [cytosol] + H2O [cytosol] + Spermidine [periplasm] -> ADP [cytosol] + H+ [cytosol] + phosphate [cytosol] + Spermidine [cytosol]. spermidine transport via ABC system, periplasmatic (EC 3.6.3.31), no gene assigned.
- H+ [cytosol] + Serotonin [cytosol] -> H+ [periplasm] + Serotonin [periplasm]. Dopamine transport out via proton symport, periplasmatic, no gene assigned.
- Serotonin [extracellular space] <-> Serotonin [periplasm]. serotonin(1+) diffusion extracellular to periplasm, no gene assigned.
- Succinate [extracellular space] <-> Succinate [periplasm]. Succinate diffusion extracellular to periplasm, no gene assigned.
- H+ [periplasm] + Succinate [periplasm] <-> H+ [cytosol] + Succinate [cytosol]. succinate transport via proton symport, periplasmatic, no gene assigned.
- Sucrose [extracellular space] <-> Sucrose [periplasm]. Sucrose diffusion extracellular to periplasm, no gene assigned.
- Phosphoenolpyruvate [cytosol] + Sucrose [periplasm] -> Pyruvate [cytosol] + Sucrose 6-phosphate [cytosol]. sucrose transport via PEP:Pyr PTS, periplasmatic, no gene assigned.
- sulfoacetate [extracellular space] <-> sulfoacetate [periplasm]. sulfoacetate diffusion extracellular to periplasm, no gene assigned.
- ATP [cytosol] + H2O [cytosol] + sulfoacetate [periplasm] -> ADP [cytosol] + H+ [cytosol] + phosphate [cytosol] + sulfoacetate [cytosol]. sulfoacetate transport via ABC system, periplasmatic, no gene assigned.
- Taurine [extracellular space] <-> Taurine [periplasm]. Taurine diffusion extracellular to periplasm, no gene assigned.
- ATP [cytosol] + H2O [cytosol] + Taurine [periplasm] -> ADP [cytosol] + H+ [cytosol] + phosphate [cytosol] + Taurine [cytosol]. taurine transport via ABC system, periplasmatic (EC 3.6.3.36), no gene assigned.
- Trehalose [extracellular space] <-> Trehalose [periplasm]. Trehalose diffusion extracellular to periplasm, no gene assigned.
- Phosphoenolpyruvate [cytosol] + Trehalose [periplasm] -> Pyruvate [cytosol] + alpha,alpha-Trehalose 6-phosphate [cytosol]. trehalose transport via PEP:Pyr PTS, periplasmatic (EC 2.7.1.69), no gene assigned.
- L-tryptophan [extracellular space] <-> L-tryptophan [periplasm]. L-tryptophan diffusion extracellular to periplasm, no gene assigned.
- H+ [periplasm] + L-tryptophan [periplasm] <-> H+ [cytosol] + L-tryptophan [cytosol]. L-tryptophan reversible transport via proton symport, periplasmatic, no gene assigned.
- H+ [cytosol] + Tryptamine [cytosol] -> H+ [periplasm] + Tryptamine [periplasm]. Tryptamine transport out via proton symport, periplasmatic, no gene assigned.
- Tryptamine [extracellular space] <-> Tryptamine [periplasm]. Tryptamine diffusion extracellular to periplasm, no gene assigned.
- thiosulfate(2-) [extracellular space] <-> thiosulfate(2-) [periplasm]. thiosulfate(2-) diffusion extracellular to periplasm, no gene assigned.
- ATP [cytosol] + H2O [cytosol] + thiosulfate(2-) [periplasm] -> ADP [cytosol] + H+ [cytosol] + phosphate [cytosol] + thiosulfate(2-) [cytosol]. thiosulfate transport via ABC system, periplasmatic (EC 3.6.3.25), no gene assigned.
- tetradecanoate (n-C14:0) [extracellular space] <-> tetradecanoate (n-C14:0) [periplasm]. tetradecanoate (n-C14:0) diffusion extracellular to periplasm, no gene assigned.
- tetradecanoate (n-C14:0) [periplasm] <-> tetradecanoate (n-C14:0) [cytosol]. Tetradecanoate (Transport), periplasmatic, no gene assigned.
- L-tyrosine [extracellular space] <-> L-tyrosine [periplasm]. L-tyrosine diffusion extracellular to periplasm, no gene assigned.
- H+ [periplasm] + L-tyrosine [periplasm] <-> H+ [cytosol] + L-tyrosine [cytosol]. L-tyrosine reversible transport via proton symport, periplasmatic, no gene assigned.
- uracil [extracellular space] <-> uracil [periplasm]. uracil diffusion extracellular to periplasm, no gene assigned.
- H+ [periplasm] + uracil [periplasm] -> H+ [cytosol] + uracil [cytosol]. uracil transport in via proton symport, periplasmatic, no gene assigned.
- L-valine [extracellular space] <-> L-valine [periplasm]. L-valine diffusion extracellular to periplasm, no gene assigned.
- H+ [periplasm] + L-valine [periplasm] <-> H+ [cytosol] + L-valine [cytosol]. L-valine reversible transport via proton symport, periplasmatic, no gene assigned.
- Sodium [periplasm] + L-valine [periplasm] -> Sodium [cytosol] + L-valine [cytosol]. L-Valine Transport in via Sodium Symport, periplasmatic, no gene assigned.
- Xanthine [extracellular space] <-> Xanthine [periplasm]. Xanthine diffusion extracellular to periplasm, no gene assigned.
- H+ [periplasm] + Xanthine [periplasm] -> H+ [cytosol] + Xanthine [cytosol]. xanthine transport in via proton symport, periplasmatic, no gene assigned.

Subsystem: Transport, periplasmatic